Porphyrin and chlorophyll metabolism in an organism or community that the file does not name
Subsystem of engineered_iNovo (GLBRC/iNovo), a genome-scale metabolic model of an organism or community that the file does not name. It holds 8 reactions and 9 genes.
The model file names no subsystems; reactions are grouped by the subsystem or pathway that their identifiers have in BiGG, VMH, KEGG or MetaCyc, so a group may be only a fragment of its pathway.

- 2 5-Aminolevulinate → Porphobilinogen + 2 water in the cytosol. 5-aminolevulinate hydro-lyase (adding 5-aminolevulinate and cyclizing; porphobilinogen-forming), encoded by Saro_0073.
- 4 Porphobilinogen + water → Hydroxymethylbilane + 4 Ammonia in the cytosol. porphobilinogen:(4-[2-carboxyethyl]-3-[carboxymethyl]pyrrol-2-yl)methyltransferase (hydrolysing), encoded by Saro_2786.
- Hydroxymethylbilane → Uroporphyrinogen III + water in the cytosol. Hydroxymethylbilane hydro-lyase(cyclizing), encoded by Saro_2787.
- Uroporphyrinogen III → Coproporphyrinogen III + 4 Carbon dioxide in the cytosol. Uroporphyrinogen-III carboxy-lyase, encoded by Saro_0118.
- Coproporphyrinogen III + Oxygen → Protoporphyrinogen IX + 2 Carbon dioxide + 2 water in the cytosol. Coproporphyrinogen:oxygen oxidoreductase(decarboxylating), encoded by Saro_2536 or Saro_2063 or Saro_2569.
- Protoporphyrinogen IX + 3 Oxygen → Protoporphyrin + 3 Hydrogen peroxide in the cytosol. protoporphyrinogen-IX:oxygen oxidoreductase, encoded by unknown gene.
- Protoporphyrin + Fe2+ → Protoheme + 2 H+ in the cytosol. protoheme ferro-lyase (protoporphyrin-forming), encoded by Saro_3336.
- Protoheme + water + trans,trans-Farnesyl diphosphate → Heme O + Diphosphate in the cytosol. (2E,6E)-farnesyl-diphosphate:protoheme IX farnesyltranstransferase, encoded by Saro_0915.